One subsystem of BiGGr 562_63049, a genome-scale metabolic model of Escherichia coli (genome 562.63049): 49 reactions and 94 genes.
The model file names no subsystems; reactions are grouped by the subsystem or pathway that their identifiers have in BiGG, VMH, KEGG or MetaCyc, so a group may be only a fragment of its pathway.

1. glycerol-3-phosphate dehydrogenase (ubiquinone-8)
   sn-glycerol 3-phosphate(2-) + ubiquinone-8 => glycerone phosphate(2-) + ubiquinol-8  (cytosol)
   Genes: (FCEPGJIK_03417 and FCEPGJIK_03418 and FCEPGJIK_03419) or FCEPGJIK_02185

2. gamma-butyrobetainyl-CoA: carnitine CoA transferase, EC 2.8.3.21
   gamma-butyrobetainyl-CoA(3-) + (R)-carnitine <=> (R)-carnitinyl-CoA(3-) + 4-(trimethylammonio)butanoate  (cytosol)
   Genes: FCEPGJIK_01030

3. crotonobetainyl-CoA: carnitine CoA transferase, EC 2.8.3.21
   (R)-carnitine + (E)-4-(trimethylammonio)but-2-enoyl-CoA(3-) <=> (R)-carnitinyl-CoA(3-) + (E)-4-(trimethylammonio)but-2-enoate  (cytosol)
   Genes: FCEPGJIK_01030

4. Carnityl-CoA dehydratse, EC 4.2.1.149
   (R)-carnitinyl-CoA(3-) <=> (E)-4-(trimethylammonio)but-2-enoyl-CoA(3-) + H2O  (cytosol)
   Genes: FCEPGJIK_01032

5. carnitine-CoA racemase, EC 5.1.1
   (R)-carnitinyl-CoA(3-) <=> (S)-carnitinyl-CoA(3-)  (cytosol)
   Genes: FCEPGJIK_01032

6. Crotonobetaine-CoA Ligase
   ATP(4-) + coenzyme A(4-) + (E)-4-(trimethylammonio)but-2-enoate => ADP(3-) + (E)-4-(trimethylammonio)but-2-enoyl-CoA(3-) + phosphate  (cytosol)
   Genes: FCEPGJIK_01031

7. ATP synthase (four protons for one ATP) (periplasm), EC 3.6.3.14
   ADP(3-) [cytosol] + 4 hydron [periplasm] + phosphate [cytosol] <=> ATP(4-) [cytosol] + H2O [cytosol] + 3 hydron [cytosol]
   Genes: (FCEPGJIK_01827 and FCEPGJIK_01835 and FCEPGJIK_01833 and FCEPGJIK_01831 and FCEPGJIK_01832 and FCEPGJIK_01834 and FCEPGJIK_01828 and FCEPGJIK_01830 and FCEPGJIK_01829) or (FCEPGJIK_01835 and FCEPGJIK_01833 and FCEPGJIK_01831 and FCEPGJIK_01832 and FCEPGJIK_01834 and FCEPGJIK_01828 and FCEPGJIK_01830 and FCEPGJIK_01829)

8. polyphosphate kinase
   ATP(4-) + diphosphate(3-) => ADP(3-) + triphosphate(4-)  (cytosol)
   Genes: FCEPGJIK_03143

9. polyphosphate kinase
   ATP(4-) + phosphate => ADP(3-) + diphosphate(3-)  (cytosol)
   Genes: FCEPGJIK_03143

10. D-Carnitine-CoA Ligase
   ATP(4-) + coenzyme A(4-) + (S)-carnitine => ADP(3-) + (S)-carnitinyl-CoA(3-) + phosphate  (cytosol)
   Genes: FCEPGJIK_01031

11. Carnitine-CoA Ligase
   ATP(4-) + coenzyme A(4-) + (R)-carnitine => ADP(3-) + (R)-carnitinyl-CoA(3-) + phosphate  (cytosol)
   Genes: FCEPGJIK_01029

12. NADH dehydrogenase (demethylmenaquinone-8 & 0 protons)
   2-demethylmenaquinone-8 + hydron + NADH(2-) => 2-demethylmenaquinol-8 + NAD(1-)  (cytosol)
   Genes: FCEPGJIK_03751 or FCEPGJIK_03650 or FCEPGJIK_01022 or FCEPGJIK_01854

13. Trimethylamine N-oxide reductase (demethylmenaquinol 8)
   2-demethylmenaquinol-8 + hydron + trimethylamine N-oxide => 2-demethylmenaquinone-8 + H2O + trimethylammonium  (cytosol)
   Genes: FCEPGJIK_03549 and FCEPGJIK_03550 and FCEPGJIK_03548

14. glycerol-3-phosphate dehydrogenase (demethylmenaquinone-8), EC 1.1.99.5
   2-demethylmenaquinone-8 + sn-glycerol 3-phosphate(2-) => 2-demethylmenaquinol-8 + glycerone phosphate(2-)  (cytosol)
   Genes: FCEPGJIK_03417 and FCEPGJIK_03418 and FCEPGJIK_03419

15. Dimethyl sulfoxide reductase (Demethylmenaquinol 8)
   2-demethylmenaquinol-8 + dimethyl sulfoxide => 2-demethylmenaquinone-8 + dimethyl sulfide + H2O  (cytosol)
   Genes: FCEPGJIK_03549 and FCEPGJIK_03550 and FCEPGJIK_03548

16. NADPH Quinone Reductase (2-Demethylmenaquinone-8)
   2-demethylmenaquinone-8 + hydron + NADPH(4-) => 2-demethylmenaquinol-8 + NADP(3-)  (cytosol)
   Genes: FCEPGJIK_02565

17. Trimethylamine N-oxide reductase (demethylmenaquinol 8) (periplasm)
   2-demethylmenaquinol-8 [cytosol] + hydron [periplasm] + trimethylamine N-oxide [periplasm] => 2-demethylmenaquinone-8 [cytosol] + H2O [periplasm] + trimethylammonium [periplasm]
   Genes: (FCEPGJIK_03643 and FCEPGJIK_03642) or (FCEPGJIK_04432 and FCEPGJIK_04433)

18. Hydrogenase (Demethylmenaquinone-8: 2 protons) (periplasm), EC 1.18.99.1
   2-demethylmenaquinone-8 [cytosol] + dihydrogen [cytosol] + 2 hydron [cytosol] => 2-demethylmenaquinol-8 [cytosol] + 2 hydron [periplasm]
   Genes: (FCEPGJIK_03627 and FCEPGJIK_03628 and FCEPGJIK_03626) or (FCEPGJIK_02601 and FCEPGJIK_02598 and FCEPGJIK_02599 and FCEPGJIK_02600)

19. Dimethyl sulfoxide reductase (Demethylmenaquinol 8) (periplasm)
   2-demethylmenaquinol-8 [cytosol] + dimethyl sulfoxide [periplasm] => 2-demethylmenaquinone-8 [cytosol] + dimethyl sulfide [periplasm] + H2O [periplasm]
   Genes: FCEPGJIK_04432 and FCEPGJIK_04433

20. NADH dehydrogenase (demethylmenaquinone-8 & 3 protons) (periplasm), EC 1.6.5.3
   2-demethylmenaquinone-8 [cytosol] + 4 hydron [cytosol] + NADH(2-) [cytosol] => 2-demethylmenaquinol-8 [cytosol] + 3 hydron [periplasm] + NAD(1-) [cytosol]
   Genes: FCEPGJIK_03382 and FCEPGJIK_03384 and FCEPGJIK_03377 and FCEPGJIK_03379 and FCEPGJIK_03383 and FCEPGJIK_03373 and FCEPGJIK_03385 and FCEPGJIK_03374 and FCEPGJIK_03378 and FCEPGJIK_03380 and FCEPGJIK_03375 and FCEPGJIK_03381 and FCEPGJIK_03376

21. NAD(P) transhydrogenase (periplasm), EC 1.6.1.1
   2 hydron [periplasm] + NADH(2-) [cytosol] + NADP(3-) [cytosol] => 2 hydron [cytosol] + NAD(1-) [cytosol] + NADPH(4-) [cytosol]
   Genes: FCEPGJIK_04155 and FCEPGJIK_04156

22. NADH dehydrogenase (menaquinone-8 & 0 protons)
   hydron + menaquinone-8 + NADH(2-) => menaquinol-8 + NAD(1-)  (cytosol)
   Genes: FCEPGJIK_03751 or FCEPGJIK_01854 or FCEPGJIK_01022 or FCEPGJIK_03650

23. Dimethyl sulfoxide reductase (Menaquinol 8)
   dimethyl sulfoxide + menaquinol-8 => dimethyl sulfide + H2O + menaquinone-8  (cytosol)
   Genes: (FCEPGJIK_04142 and FCEPGJIK_04143 and FCEPGJIK_04141 and FCEPGJIK_04140) or (FCEPGJIK_03549 and FCEPGJIK_03550 and FCEPGJIK_03548)

24. glycerol-3-phosphate dehydrogenase (menaquinone-8)
   sn-glycerol 3-phosphate(2-) + menaquinone-8 => glycerone phosphate(2-) + menaquinol-8  (cytosol)
   Genes: FCEPGJIK_03417 and FCEPGJIK_03418 and FCEPGJIK_03419

25. Trimethylamine N-oxide reductase (menaquinol 8)
   hydron + menaquinol-8 + trimethylamine N-oxide => H2O + menaquinone-8 + trimethylammonium  (cytosol)
   Genes: (FCEPGJIK_03549 and FCEPGJIK_03550 and FCEPGJIK_03548) or (FCEPGJIK_04142 and FCEPGJIK_04143 and FCEPGJIK_04141 and FCEPGJIK_04140)

26. Hydrogenase (menaquinone8: 2 protons) (periplasm)
   dihydrogen [cytosol] + 2 hydron [cytosol] + menaquinone-8 [cytosol] => 2 hydron [periplasm] + menaquinol-8 [cytosol]
   Genes: (FCEPGJIK_03627 and FCEPGJIK_03628 and FCEPGJIK_03626) or (FCEPGJIK_02601 and FCEPGJIK_02598 and FCEPGJIK_02599 and FCEPGJIK_02600)

27. Trimethylamine N-oxide reductase (menaquinol 8) (periplasm)
   hydron [periplasm] + menaquinol-8 [cytosol] + trimethylamine N-oxide [periplasm] => H2O [periplasm] + menaquinone-8 [cytosol] + trimethylammonium [periplasm]
   Genes: (FCEPGJIK_03643 and FCEPGJIK_03642) or (FCEPGJIK_04432 and FCEPGJIK_04433)

28. L-Lactate dehydrogenase (menaquinone), EC 1.1.2.3
   (S)-lactate + menaquinone-8 => menaquinol-8 + pyruvate  (cytosol)
   Genes: (FCEPGJIK_00781 and FCEPGJIK_00779 and FCEPGJIK_00780) or FCEPGJIK_01977

29. Dimethyl sulfoxide reductase (Menaquinol 8) (periplasm)
   dimethyl sulfoxide [periplasm] + menaquinol-8 [cytosol] => dimethyl sulfide [periplasm] + H2O [periplasm] + menaquinone-8 [cytosol]
   Genes: FCEPGJIK_04432 and FCEPGJIK_04433

30. NADPH Quinone Reductase (Menaquinone-8)
   hydron + menaquinone-8 + NADPH(4-) => menaquinol-8 + NADP(3-)  (cytosol)
   Genes: FCEPGJIK_02565

31. cytochrome oxidase bd (menaquinol-8: 2 protons) (periplasm)
   2 hydron [cytosol] + menaquinol-8 [cytosol] + 0.5 dioxygen [cytosol] => H2O [cytosol] + 2 hydron [periplasm] + menaquinone-8 [cytosol]
   Genes: FCEPGJIK_03632 and FCEPGJIK_03633

32. NADH dehydrogenase (menaquinone-8 & 3 protons) (periplasm), EC 1.6.5.3
   4 hydron [cytosol] + menaquinone-8 [cytosol] + NADH(2-) [cytosol] => 3 hydron [periplasm] + menaquinol-8 [cytosol] + NAD(1-) [cytosol]
   Genes: FCEPGJIK_03382 and FCEPGJIK_03384 and FCEPGJIK_03377 and FCEPGJIK_03379 and FCEPGJIK_03383 and FCEPGJIK_03373 and FCEPGJIK_03385 and FCEPGJIK_03374 and FCEPGJIK_03378 and FCEPGJIK_03380 and FCEPGJIK_03375 and FCEPGJIK_03381 and FCEPGJIK_03376

33. quinol monooxygenase (menaquinol 8)
   menaquinol-8 + 2 dioxygen => 2 hydron + menaquinone-8 + 2 superoxide  (cytosol)
   Genes: FCEPGJIK_02564

34. nitrite Reductase (NADH), EC 1.7.1.15, 1.7.1.4
   5 hydron + 3 NADH(2-) + nitrite => 2 H2O + 3 NAD(1-) + ammonium  (cytosol)
   Genes: FCEPGJIK_02240 and FCEPGJIK_02241

35. NAD transhydrogenase, EC 1.6.1.1, 1.6.1.2, 1.6.1.3
   NAD(1-) + NADPH(4-) => NADH(2-) + NADP(3-)  (cytosol)
   Genes: FCEPGJIK_01534

36. NADH dehydrogenase (ubiquinone-8 )
   hydron + NADH(2-) + ubiquinone-8 => NAD(1-) + ubiquinol-8  (cytosol)
   Genes: FCEPGJIK_03751 or FCEPGJIK_01022 or FCEPGJIK_01854 or FCEPGJIK_03650

37. NADH dehydrogenase (ubiquinone-8 & 3 protons) (periplasm), EC 1.6.5.3
   4 hydron [cytosol] + NADH(2-) [cytosol] + ubiquinone-8 [cytosol] => 3 hydron [periplasm] + NAD(1-) [cytosol] + ubiquinol-8 [cytosol]
   Genes: FCEPGJIK_02779

38. cytochrome oxidase bd (ubiquinol-8: 2 protons) (periplasm)
   2 hydron [cytosol] + 0.5 dioxygen [cytosol] + ubiquinol-8 [cytosol] => H2O [cytosol] + 2 hydron [periplasm] + ubiquinone-8 [cytosol]
   Genes: (FCEPGJIK_03632 and FCEPGJIK_03633) or (FCEPGJIK_00376 and FCEPGJIK_00377 and FCEPGJIK_00375)

39. NADPH Quinone Reductase (Ubiquinone-8)
   hydron + NADPH(4-) + ubiquinone-8 => NADP(3-) + ubiquinol-8  (cytosol)
   Genes: FCEPGJIK_02565

40. hydrogenase (ubiquinone-8: 2 protons) (periplasm)
   dihydrogen [cytosol] + 2 hydron [cytosol] + ubiquinone-8 [cytosol] => 2 hydron [periplasm] + ubiquinol-8 [cytosol]
   Genes: (FCEPGJIK_03627 and FCEPGJIK_03628 and FCEPGJIK_03626) or (FCEPGJIK_02601 and FCEPGJIK_02598 and FCEPGJIK_02599 and FCEPGJIK_02600) or (FCEPGJIK_02925 and FCEPGJIK_02924 and FCEPGJIK_02923 and FCEPGJIK_02927 and FCEPGJIK_02926 and FCEPGJIK_02928)

41. cytochrome oxidase bo3 (ubiquinol-8: 4 protons) (periplasm)
   4 hydron [cytosol] + 0.5 dioxygen [cytosol] + ubiquinol-8 [cytosol] => H2O [cytosol] + 4 hydron [periplasm] + ubiquinone-8 [cytosol]
   Genes: FCEPGJIK_00657 and FCEPGJIK_00658 and FCEPGJIK_00660 and FCEPGJIK_00659

42. formate dehydrogenase (quinone-8) (periplasm)
   formate [periplasm] + 2 hydron [cytosol] + ubiquinone-8 [cytosol] => CO2 [periplasm] + hydron [periplasm] + ubiquinol-8 [cytosol]
   Genes: (FCEPGJIK_01657 and FCEPGJIK_01655 and FCEPGJIK_01658) or (FCEPGJIK_04053 and FCEPGJIK_04056 and FCEPGJIK_04055)

43. Formate Dehydrogenase (menaquinone-8) (periplasm)
   formate [periplasm] + 2 hydron [cytosol] + menaquinone-8 [cytosol] => CO2 [periplasm] + hydron [periplasm] + menaquinol-8 [cytosol]
   Genes: (FCEPGJIK_04053 and FCEPGJIK_04056 and FCEPGJIK_04055) or (FCEPGJIK_01657 and FCEPGJIK_01655 and FCEPGJIK_01658)

44. pyruvate oxidase
   H2O + pyruvate + ubiquinone-8 => acetate + CO2 + ubiquinol-8  (cytosol)
   Genes: FCEPGJIK_00233

45. Glucose dehydrogenase (ubiquinone-8 as acceptor) (periplasm)
   D-glucopyranose [periplasm] + H2O [periplasm] + ubiquinone-8 [cytosol] => D-gluconate [periplasm] + hydron [periplasm] + ubiquinol-8 [cytosol]
   Genes: FCEPGJIK_00943 or FCEPGJIK_00268

46. L-Lactate dehydrogenase (ubiquinone), EC 1.1.2.3
   (S)-lactate + ubiquinone-8 => pyruvate + ubiquinol-8  (cytosol)
   Genes: (FCEPGJIK_00779 and FCEPGJIK_00781 and FCEPGJIK_00780) or FCEPGJIK_01977

47. D-lactate dehydrogenase
   (R)-lactate + ubiquinone-8 => pyruvate + ubiquinol-8  (cytosol)
   Genes: FCEPGJIK_00223

48. quinol monooxygenase (Ubiquinol-8)
   2 dioxygen + ubiquinol-8 => 2 hydron + 2 superoxide + ubiquinone-8  (cytosol)
   Genes: FCEPGJIK_02564

49. succinate dehydrogenase (irreversible)
   ubiquinone-8 + succinate(2-) => fumarate(2-) + ubiquinol-8  (cytosol)
   Genes: FCEPGJIK_00405 and FCEPGJIK_00404 and FCEPGJIK_00403 and FCEPGJIK_00402

Genes: FCEPGJIK_03417, FCEPGJIK_03418, FCEPGJIK_03419, FCEPGJIK_02185, FCEPGJIK_00233, FCEPGJIK_03751, FCEPGJIK_03650, FCEPGJIK_01022, FCEPGJIK_01854, FCEPGJIK_04142, FCEPGJIK_04143, FCEPGJIK_04141, FCEPGJIK_04140, FCEPGJIK_03549, FCEPGJIK_03550, FCEPGJIK_03548, FCEPGJIK_01030, FCEPGJIK_01032, FCEPGJIK_01534, FCEPGJIK_02240, FCEPGJIK_02241, FCEPGJIK_04155, FCEPGJIK_04156, FCEPGJIK_03643, FCEPGJIK_03642, FCEPGJIK_04432, FCEPGJIK_04433, FCEPGJIK_01827, FCEPGJIK_01835, FCEPGJIK_01833, FCEPGJIK_01831, FCEPGJIK_01832, FCEPGJIK_01834, FCEPGJIK_01828, FCEPGJIK_01830, FCEPGJIK_01829, FCEPGJIK_00943, FCEPGJIK_00268, FCEPGJIK_03627, FCEPGJIK_03628, FCEPGJIK_03626, FCEPGJIK_02601, FCEPGJIK_02598, FCEPGJIK_02599, FCEPGJIK_02600, FCEPGJIK_03632, FCEPGJIK_03633, FCEPGJIK_00376, FCEPGJIK_00377, FCEPGJIK_00375, FCEPGJIK_00781, FCEPGJIK_00779, FCEPGJIK_00780, FCEPGJIK_01977, FCEPGJIK_02565, FCEPGJIK_03143, FCEPGJIK_00223, FCEPGJIK_02564, FCEPGJIK_02925, FCEPGJIK_02924, FCEPGJIK_02923, FCEPGJIK_02927, FCEPGJIK_02926, FCEPGJIK_02928, FCEPGJIK_00657, FCEPGJIK_00658, FCEPGJIK_00660, FCEPGJIK_00659, FCEPGJIK_00405, FCEPGJIK_00404, FCEPGJIK_00403, FCEPGJIK_00402, FCEPGJIK_02779, FCEPGJIK_03382, FCEPGJIK_03384, FCEPGJIK_03377, FCEPGJIK_03379, FCEPGJIK_03383, FCEPGJIK_03373, FCEPGJIK_03385, FCEPGJIK_03374, FCEPGJIK_03378, FCEPGJIK_03380, FCEPGJIK_03375, FCEPGJIK_03381, FCEPGJIK_03376, FCEPGJIK_01031, FCEPGJIK_01029, FCEPGJIK_01657, FCEPGJIK_01655, FCEPGJIK_01658, FCEPGJIK_04053, FCEPGJIK_04056, FCEPGJIK_04055

Subsystem: Oxidative Phosphorylation